One subsystem of Phenylobacterium-zucineum (paromita98/RECONSTRUCTION-OF-GENOME-SCALE-METABOLIC-MODEL), a genome-scale metabolic model of Phenylobacterium zucineum: 8 reactions and 3 genes.

- 2-Oxoglutarate + L-Aspartate ⇌ L-Glutamate + Oxaloacetate in the cytosol. L-Aspartate:2-oxoglutarate aminotransferase (EC 2.6.1.1), encoded by NC_011144_1_2597668_2598834. KEGG R00355; MetaNetX MNXR96079.
- 2-Oxoglutarate + L-Phenylalanine ⇌ L-Glutamate + Phenylpyruvate in the cytosol. L-Phenylalanine:2-oxoglutarate aminotransferase (EC 2.6.1.1, 2.6.1.57, 2.6.1.27), encoded by NC_011144_1_1853966_1852809 or NC_011144_1_2597668_2598834. MetaNetX MNXR102631.
- 2-Oxoglutarate + L-Tyrosine ⇌ L-Glutamate + p-hydroxyphenylpyruvate in the cytosol. L-Tyrosine:2-oxoglutarate aminotransferase (EC 2.6.1.1), encoded by NC_011144_1_1853966_1852809 or NC_011144_1_2597668_2598834. KEGG R00734; MetaNetX MNXR105000.
- 2-Oxoglutarate + L-Cysteine ⇌ L-Glutamate + Mercaptopyruvate in the cytosol. L-Cysteine:2-oxoglutarate aminotransferase (EC 2.6.1.1), encoded by NC_011144_1_2597668_2598834. KEGG R00895, R00896; MetaNetX MNXR96990.
- 2-Oxoglutarate + L-Cysteate ⇌ L-Glutamate + 3-Sulfopyruvate in the cytosol. L-Cysteate:2-oxoglutarate aminotransferase (EC 2.6.1.1), encoded by NC_011144_1_2597668_2598834. KEGG R02433; MetaNetX MNXR95161.
- 2-Oxoglutarate + 3-Sulfinoalanine ⇌ L-Glutamate + 3-Sulfinopyruvate in the cytosol. 3-Sulfino-L-alanine:2-oxoglutarate aminotransferase (EC 2.6.1.1), encoded by NC_011144_1_2597668_2598834. KEGG R02619; MetaNetX MNXR107620.
- 2-Oxoglutarate + (2S,4R)-2-amino-4-hydroxypentanedioate ⇌ L-Glutamate + (2R)-2-hydroxy-4-oxopentanedioate in the cytosol. L-erythro-4-Hydroxyglutamate:2-oxoglutarate aminotransferase (EC 2.6.1.1), encoded by NC_011144_1_2597668_2598834.
- L-Aspartate → NH3 + Fumarate in the cytosol. L-Aspartate ammonia-lyase (EC 4.3.1.1), encoded by NC_011144_1_864980_863595. KEGG R00490; MetaNetX MNXR96099.

Subsystem: L-glutamate degradation II